Sulfur metabolism in Helicobacter pylori Hp H 42
Subsystem of AGORA2 Helicobacter pylori Hp H 42, a genome-scale metabolic model of Helicobacter pylori Hp H 42, version 2.01. It holds 5 reactions and 7 genes.
Reactions are grouped by the subsystem they have in other AGORA2 strains.

- S-Alkyl-L-cysteine S-oxide ⇌ 2-aminoacrylic acid + Alkyl sulfenate in the cytoplasm. S-Alkyl-L-cysteine S-oxide alkyl-sulfenate-lyase, encoded by WP_001242865.1.
- 2 Aryl thiol + Hydroperoxide ⇌ H2O + alcohol + Oxidized thiol-containing reductant (R-S-S-R) in the cytoplasm. thiol-containing-reductant:hydroperoxide oxidoreductase, encoded by WP_000412959.1.
- Acetoacetate + Coenzyme M + NADP+ ⇌ CO2 + NADPH + 2-(2-Oxopropylthio)ethanesulfonate in the cytoplasm. 2-mercaptoethanesulfonate,acetoacetate:NADP+ oxidoreductase, encoded by WP_000564391.1.
- H+ + NADPH + Oxidized thioredoxin ⇌ NADP+ + Reduced thioredoxin in the cytoplasm. Thioredoxin reductase (EC 1.8.1.9), encoded by AYS20_RS04515.
- 2 Reduced glutathione + thiosulfate(2-) ⇌ Oxidized glutathione + Hydrogen sulfide + Sulfite in the cytoplasm. Thiosulfate thiol sulfurtransferase, encoded by AYS20_RS03860 or AYS20_RS01220 or WP_001201087.1.